LUCA (jnsturgis/LUCA_model), a genome-scale metabolic model of an organism or community that the file does not name: subsystems with one or two reactions
The model file names no subsystems; reactions are grouped by the subsystem or pathway that their identifiers have in BiGG, VMH, KEGG or MetaCyc, so a group may be only a fragment of its pathway.

- L-Lysine + 8-Amino-7-oxononanoate -> L-2-Aminoadipate 6-semialdehyde + 7,8-Diaminononanoate in the compartment i. KEGG R10699, no gene assigned.
Subsystem: biotin biosynthesis II

- ATP + Acetyl-CoA + HCO3- + H+ -> ADP + Orthophosphate + Malonyl-CoA in the compartment i. KEGG R00742, no gene assigned.
- Malonyl-CoA + Acyl-carrier protein -> CoA + Malonyl-[acyl-carrier protein] in the compartment i. KEGG R01626, no gene assigned.
Subsystem: Fatty acid biosynthesis

- CO2 + H2O -> HCO3- + H+ in the compartment i. KEGG R10092, no gene assigned.
Subsystem: Nitrogen metabolism

- 2-Oxoglutarate + CO2 + NADPH + H+ -> Isocitrate + NADP+ in the compartment i. KEGG R00267, no gene assigned.
Subsystem: Glutathione metabolism

- L-Aspartate -> beta-Alanine + CO2 in the compartment i. KEGG R00489, no gene assigned.
- ATP + (R)-Pantoate + beta-Alanine -> AMP + Diphosphate + Pantothenate in the compartment i. KEGG R02473, no gene assigned.
Subsystem: beta-Alanine metabolism

- (S)-2-Acetolactate + NADPH + H+ -> (R)-2,3-Dihydroxy-3-methylbutanoate + NADP+ in the compartment i. KEGG R04439, no gene assigned.
Subsystem: superpathway of branched chain amino acid biosynthesis

- FMN + NADH + H+ -> Reduced FMN + NAD+ in the compartment i. KEGG R05705, no gene assigned.
- FMN + NADPH + H+ -> Reduced FMN + NADP+ in the compartment i. KEGG R05706, no gene assigned.
Subsystem: Butirosin and neomycin biosynthesis

- L-2-Amino-3-oxobutanoic acid -> Aminoacetone + CO2 in the compartment i. KEGG R03758, no gene assigned.
Subsystem: aminopropanol phosphate biosynthesis II

- ATP + Molybdopterin -> Diphosphate + Adenylated molybdopterin in the compartment i. KEGG R09726, no gene assigned.
- Adenylated molybdopterin + Molybdate -> Molybdoenzyme molybdenum cofactor + AMP + H2O in the compartment i. KEGG R09735, no gene assigned.
Subsystem: molybdenum cofactor biosynthesis

- 6-Phospho-D-gluconate + NAD+ -> D-Ribulose 5-phosphate + CO2 + NADH + H+ in the compartment i. KEGG R10221, no gene assigned.
Subsystem: heterolactic fermentation

- Phenylpyruvate + L-Glutamate -> L-Phenylalanine + 2-Oxoglutarate in the compartment i. KEGG R00694, no gene assigned.
Subsystem: Phenylalanine metabolism

- D-Ribose 5-phosphate + D-Glyceraldehyde 3-phosphate + L-Glutamine -> Pyridoxal phosphate + L-Glutamate + 3 H2O + Orthophosphate in the compartment i. KEGG R10089, no gene assigned.
Subsystem: pyridoxal 5'-phosphate biosynthesis II

- Chorismate -> 4-Hydroxybenzoate + Pyruvate in the compartment i. KEGG R01302, no gene assigned.
- 3-(4-Hydroxyphenyl)pyruvate + L-Glutamate -> L-Tyrosine + 2-Oxoglutarate in the compartment i. KEGG R00734, no gene assigned.
Subsystem: Ubiquinone and other terpenoid-quinone biosynthesis

- L-Tyrosine -> Tyramine + CO2 in the compartment i. KEGG R00736, no gene assigned.
Subsystem: Tyrosine metabolism

- Acetyl-CoA + Orthophosphate -> CoA + Acetyl phosphate in the compartment i. KEGG R00230, no gene assigned.
- ADP + Acetyl phosphate -> ATP + Acetate in the compartment i. KEGG R00315, no gene assigned.
Subsystem: Taurine and hypotaurine metabolism

- CDP di oleyl glycerol + Glycerol 3 phosphate + H+ -> Orthophosphate + CMP + di oleyl phosphatidyl glycerol in the compartment i. Phosphatidyl glyerol synthase, no gene assigned.
Subsystem: EICOSANOID METABOLISM

- geranyl geranyl pyrophosphate + Glycerol 1 phosphate -> Geranylgeranylglycerol phosphate + Diphosphate in the compartment i. Geranylgeranylglycerolphosphate synthase, no gene assigned.
- geranyl geranyl pyrophosphate + Geranylgeranylglycerol phosphate -> di geranylgeranylglycerol phosphate + Diphosphate in the compartment i. digeranylgeranylglycerolphosphate synthase, no gene assigned.
Subsystem: Lipid & Cell Wall Metabolism